Nucleotide interconversion in Shigella sonnei 3233 85
Subsystem of AGORA2 Shigella sonnei 3233 85, a genome-scale metabolic model of Shigella sonnei 3233 85, version 2.01. It holds 77 reactions and 45 genes.

- 2,3-cyclic UMP(1-) + H2O -> 3-UMP(2-) + H+ in the cytosol. 2,3-Cyclic UMP 3-nucleotidohydrolase (EC 3.1.4.16), encoded by BD79_RS01105. MetaNetX MNXR34.
- 2,3-Cyclic CMP + H2O -> 3-cmp + H+ in the cytosol. 2,3-Cyclic CMP 3-nucleotidohydrolase (EC 3.1.4.16), encoded by BD79_RS01105. MetaNetX MNXR35.
- 2,3-Cyclic AMP + H2O -> 3-AMP(2-) + H+ in the cytosol. 2,3-Cyclic AMP 3-nucleotidohydrolase (EC 3.1.4.16), encoded by BD79_RS01105. MetaNetX MNXR36.
- 2,3-Cyclic GMP + H2O -> 3-GMP + H+ in the cytosol. 2,3-Cyclic GMP 3-nucleotidohydrolase (EC 3.1.4.16), encoded by BD79_RS01105. MetaNetX MNXR37.
- AMP + ATP <-> 2 ADP in the cytosol. Adenylate Kinase (EC 2.7.4.3), encoded by 766163.3.498_17.peg. Rhea 12976; KEGG R00127; MetaNetX MNXR95450.
- AMP + triphosphate(5-) <-> ADP + Diphosphate in the cytosol. adenylate kinase (Inorganic triphosphate) (EC 2.7.4.3), encoded by BD79_RS19930. MetaNetX MNXR480.
- AMP + GTP <-> ADP + GDP in the cytosol. Adentylate Kinase (GTP) (EC 2.7.4.10, 2.7.4.4), encoded by 766163.3.498_17.peg. MetaNetX MNXR95452.
- ATP -> 3,5-cyclic AMP(1-) + Diphosphate in the cytosol. Adenylate Cyclase (EC 4.6.1.1), encoded by (BD79_RS03020 or BD79_RS06760) or (BD79_RS03020 or BD79_RS06760). Rhea 15392; KEGG R00089; MetaNetX MNXR95444.
- ADPribose + H2O -> AMP + 2 H+ + alpha-D-Ribose 5-phosphate in the cytosol. ADPribose Diphosphatase (EC 3.6.1.13), encoded by BD79_RS06845. MetaNetX MNXR95480.
- AMP + H2O -> Adenine + alpha-D-Ribose 5-phosphate in the cytosol. AMP nucleosidase (EC 3.2.2.4), encoded by BD79_RS12250. MetaNetX MNXR68363.
- Adenine + H2O + H+ -> Hypoxanthine + Ammonium in the cytosol. adenine deaminase (EC 3.5.4.2), encoded by BD79_RS04465. Rhea 23691; KEGG R01244; MetaNetX MNXR95443.
- H2O + Hypoxanthine + NAD+ -> H+ + NADH + Xanthine in the cytosol. hypoxanthine dehydrogenase (EC 1.17.1.4), encoded by BD79_RS07645 or BD79_RS07640 or BD79_RS07635. Rhea 24673; KEGG R01768; MetaNetX MNXR100747.
- phosphate + xanthosine <-> alpha-D-Ribose 1-phosphate + Xanthine in the cytosol. Purine-Nucleoside Phosphorylase (Xanthosine) (EC 2.4.2.-, 2.4.2.1), encoded by BD79_RS00240. Rhea 27641; KEGG R02297; MetaNetX MNXR103349.
- Adenosine + phosphate <-> Adenine + alpha-D-Ribose 1-phosphate in the cytosol. Purine-Nucleoside Phosphorylase (Adenosine) (EC 2.4.2.1), encoded by BD79_RS00240. Rhea 27645; KEGG R01561; MetaNetX MNXR103343.
- P(1),P(4)-bis(5-adenosyl) tetraphosphate(4-) + H2O -> 2 ADP + 2 H+ in the cytosol. Ap4A hydrolase (EC 3.6.1.41), encoded by BD79_RS21935. MetaNetX MNXR734.
- H2O + adenosine 3,5-bismonophosphate(4-) -> AMP + phosphate in the cytosol. 3, 5-Bisphosphate Nucleotidase (EC 3.1.3.7, 3.1.3.97), encoded by BD79_RS01100. Rhea 10043; KEGG R00188; MetaNetX MNXR96321.
- ATP + Cytidine -> ADP + CMP + H+ in the cytosol. ATPcytidine 5-Phosphotransferase (EC 2.7.1.213, 2.7.1.48), encoded by BD79_RS11920. Rhea 24677; KEGG R00513; MetaNetX MNXR97041.
- Cytidine + GTP -> CMP + GDP + H+ in the cytosol. cytidine kinase (GTP) (EC 2.7.1.213, 2.7.1.48), encoded by BD79_RS11920. Rhea 28165; KEGG R00517; MetaNetX MNXR97042.
- ATP + CMP <-> ADP + CDP in the cytosol. Cytidylate Kinase (CMP) (EC 2.7.4.14, 2.7.4.25), encoded by BD79_RS17860. Rhea 11603; KEGG R00512; MetaNetX MNXR97047.
- AMP + CTP <-> ADP + CDP in the cytosol. adenylate kinase (CTP), encoded by 766163.3.498_17.peg.
- ATP + CDP <-> ADP + CTP in the cytosol. Nucleoside-Diphosphate Kinase (ATP:CDP) (EC 2.7.4.6), encoded by BD79_RS09295. Rhea 25240; KEGG R00570; MetaNetX MNXR101936.
- CTP + H2O + H+ -> Ammonium + UTP in the cytosol. dCTP deaminase (EC 3.5.4.13), encoded by BD79_RS11925. MetaNetX MNXR82167.
- ATP + Ammonium + UTP -> ADP + CTP + 2 H+ + phosphate in the cytosol. CTP Synthase (NH3) (EC 6.3.4.2), encoded by BD79_RS07990. Rhea 16600; KEGG R00571; MetaNetX MNXR96944.
- CTP + Reduced thioredoxin -> dCTP + H2O + Oxidized thioredoxin in the cytosol. ribonucleoside-triphosphate reductase (CTP) (EC 1.17.4.2), encoded by BD79_RS01005. KEGG R02022; MetaNetX MNXR104076.
- AMP + dCTP <-> ADP + dCDP in the cytosol. adenylate kinase (dCTP), encoded by 766163.3.498_17.peg.
- ATP + dCMP <-> ADP + dCDP in the cytosol. Cytidylate Kinase (dCMP) (EC 2.7.4.13, 2.7.4.14, 2.7.4.25), encoded by BD79_RS17860. Rhea 25097; KEGG R01665; MetaNetX MNXR97053.
- ATP + dCDP <-> ADP + dCTP in the cytosol. Nucleoside-Diphosphate Kinase (ATP:dCDP) (EC 2.7.4.6), encoded by BD79_RS09295. Rhea 27681; KEGG R02326; MetaNetX MNXR101939.
- dCTP + H2O + H+ -> dUTP + Ammonium in the cytosol. dCTP deaminase (EC 3.5.4.13), encoded by BD79_RS11925. Rhea 22683; KEGG R02325; MetaNetX MNXR97201.
- AMP + dUTP <-> ADP + dUDP in the cytosol. adenylate kinase (dUTP), encoded by 766163.3.498_17.peg.
- ATP + dUDP <-> ADP + dUTP in the cytosol. Nucleoside-Diphosphate Kinase (ATP:dUDP) (EC 2.7.4.6), encoded by BD79_RS09295. Rhea 28585; KEGG R02331; MetaNetX MNXR101938.
- Cytidine + UTP -> CMP + H+ + UDP in the cytosol. UTPcytidine 5-phosphotransferase (EC 2.7.1.48), encoded by BD79_RS11920. MetaNetX MNXR73672.
- ATP + UDP <-> ADP + UTP in the cytosol. Nucleoside-Diphosphate Kinase (ATP:UDP) (EC 2.7.4.6), encoded by 766163.3.2990_16.peg. Rhea 25101; KEGG R00156; MetaNetX MNXR101935.
- Reduced thioredoxin + UTP -> dUTP + H2O + Oxidized thioredoxin in the cytosol. ribonucleoside-triphosphate reductase (UTP) (EC 1.17.4.2), encoded by BD79_RS01005. KEGG R02023; MetaNetX MNXR104079.
- AMP + UTP <-> ADP + UDP in the cytosol. Uridine triphosphate:AMP phosphotransferase (EC 2.7.4.10), encoded by 766163.3.498_17.peg. MetaNetX MNXR73615.
- CDP + Reduced thioredoxin -> dCDP + H2O + Oxidized thioredoxin in the cytosol. Ribonucleoside-Diphosphate Reductase (CDP) (EC 1.17.4.1), encoded by BD79_RS10985 or (BD79_RS08515 and BD79_RS08510 and unknown gene) or BD79_RS10990. KEGG R02024; MetaNetX MNXR104064.
- ATP + dGMP <-> ADP + dGDP in the cytosol. Deoxyguanylate Kinase (dGMP:ATP) (EC 2.7.4.12, 2.7.4.13, 2.7.4.8), encoded by BD79_RS04025 or BD79_RS01745. Rhea 12700; KEGG R02090; MetaNetX MNXR97320.
- AMP + dGTP <-> ADP + dGDP in the cytosol. adenylate kinase (dGTP), encoded by 766163.3.498_17.peg.
- ATP + dGDP <-> ADP + dGTP in the cytosol. Nucleoside-Diphosphate Kinase (ATP:dGDP) (EC 2.7.4.6), encoded by BD79_RS09295. Rhea 27693; KEGG R01857; MetaNetX MNXR96118.
- ATP + Deoxyuridine -> ADP + dUMP + H+ in the cytosol. Deoxyuridine Kinase (ATP:Deoxyuridine) (EC 2.7.1.145, 2.7.1.21), encoded by BD79_RS12815. Rhea 28209; KEGG R02099; MetaNetX MNXR97817.
- dUMP + 5,10-Methylenetetrahydrofolate -> 7,8-Dihydrofolate + dTMP in the cytosol. Thymidylate Synthase (EC 2.1.1.45), encoded by 766163.3.3341_20.peg. KEGG R02101; MetaNetX MNXR104889.
- ATP + dTMP -> ADP + dTDP in the cytosol. DTMP Kinase (EC 2.7.4.12, 2.7.4.13, 2.7.4.9), encoded by BD79_RS17060. Rhea 13520; KEGG R02094; MetaNetX MNXR97804.
- AMP + dTTP <-> ADP + dTDP in the cytosol. adenylate kinase (dTTP), encoded by 766163.3.498_17.peg.
- ATP + dTDP <-> ADP + dTTP in the cytosol. Nucleoside-Diphosphate Kinase (ATP:dTDP) (EC 2.7.4.6), encoded by BD79_RS09295. Rhea 27685; KEGG R02093; MetaNetX MNXR101937.
- Deoxyuridine + phosphate <-> 2-Deoxy-D-ribose 1-phosphate + uracil in the cytosol. Deoxyuridine Phosphorylase (EC 2.4.2.1, 2.4.2.2, 2.4.2.3, 2.4.2.4), encoded by BD79_RS00240. Rhea 22827; KEGG R02484; MetaNetX MNXR97818.
- Guanosine 3-diphosphate 5-triphosphate + H2O -> H+ + phosphate + Guanosine 3,5-bis(diphosphate) in the cytosol. guanosine-5-triphosphate,3-diphosphate diphosphatase (EC 3.6.1.40), encoded by BD79_RS03150. MetaNetX MNXR69191.
- H2O + Guanosine 3,5-bis(diphosphate) -> GDP + Diphosphate in the cytosol. guanosine-3,5-bis(diphosphate) 3-diphosphatase (EC 3.1.7.2), encoded by BD79_RS04035 or BD79_RS07980. MetaNetX MNXR69771.
- H2O + Inosine -> Hypoxanthine + D-ribose in the cytosol. Inosine hydrolase (EC 3.2.2.8), encoded by BD79_RS22045 or BD79_RS11325. MetaNetX MNXR69281.
- ATP + GDP <-> ADP + GTP in the cytosol. Nucleoside-Diphosphate Kinase (ATP:GDP) (EC 2.7.4.6), encoded by BD79_RS09295. Rhea 27689; KEGG R00330; MetaNetX MNXR96119.
- dAMP(2-) + H2O -> 2-deoxyadenosine + phosphate in the cytosol. 5-Nucleotidase (dAMP) (EC 3.1.3.5, 3.1.3.89), encoded by BD79_RS19890. Rhea 29374; KEGG R02088; MetaNetX MNXR102036.
- 2-deoxyadenosine + H2O + H+ -> Deoxyinosine + Ammonium in the cytosol. Deoxyadenosine Deaminase (EC 3.5.4.4), encoded by BD79_RS14905. Rhea 28193; KEGG R02556; MetaNetX MNXR97076.
- AMP + H2O -> Adenosine + phosphate in the cytosol. 5-Nucleotidase (AMP) (EC 3.1.3.5), encoded by BD79_RS19890. Rhea 29378; KEGG R00183; MetaNetX MNXR102037.
- dGMP + H2O -> Deoxyguanosine + phosphate in the cytosol. 5-Nucleotidase (dGMP) (EC 3.1.3.5, 3.1.3.89), encoded by BD79_RS19890. Rhea 29382; KEGG R01968; MetaNetX MNXR102038.
- ADP + Reduced thioredoxin -> dADP + H2O + Oxidized thioredoxin in the cytosol. Ribonucleoside-Diphosphate Reductase (ADP) (EC 1.17.4.1), encoded by BD79_RS10985 or (BD79_RS08510 and unknown gene and BD79_RS08515) or BD79_RS10990. KEGG R02017; MetaNetX MNXR104060.
- AMP + dATP <-> ADP + dADP in the cytosol. adenylate kinase (dATP), encoded by 766163.3.498_17.peg.
- dATP + GMP <-> dADP + GDP in the cytosol. guanylate kinase (GMPdATP) (EC 2.7.4.8), encoded by BD79_RS04025 or BD79_RS01745. MetaNetX MNXR69139.
- ATP + dADP <-> ADP + dATP in the cytosol. Nucleoside-Diphosphate Kinase (ATP:dADP) (EC 2.7.4.6), encoded by BD79_RS09295. Rhea 27677; KEGG R01137; MetaNetX MNXR101940.
- ATP + dAMP(2-) <-> ADP + dADP in the cytosol. ATP:AMP Phosphotransferase Ec:2.7.4.11, encoded by BD79_RS19930. MetaNetX MNXR68634.
- GDP + Reduced thioredoxin -> dGDP + H2O + Oxidized thioredoxin in the cytosol. Ribonucleoside-Diphosphate Reductase (GDP) (EC 1.17.4.1), encoded by BD79_RS10985 or (BD79_RS08515 and unknown gene and BD79_RS08510) or BD79_RS10990. KEGG R02019; MetaNetX MNXR104062.
- Reduced thioredoxin + UDP -> dUDP + H2O + Oxidized thioredoxin in the cytosol. Ribonucleoside-Diphosphate Reductase (UDP) (EC 1.17.4.1), encoded by BD79_RS10985 or (BD79_RS08515 and unknown gene and BD79_RS08510) or BD79_RS10990. KEGG R02018; MetaNetX MNXR104066.
- ATP + Reduced thioredoxin -> dATP + H2O + Oxidized thioredoxin in the cytosol. ribonucleoside-triphosphate reductase (ATP) (EC 1.17.4.2), encoded by BD79_RS01005. KEGG R02014; MetaNetX MNXR104070.
- GTP + Reduced thioredoxin -> dGTP + H2O + Oxidized thioredoxin in the cytosol. ribonucleoside-triphosphate reductase (GTP) (EC 1.17.4.2), encoded by BD79_RS01005. KEGG R02020; MetaNetX MNXR104073.
- ATP + H+ + sulfate -> 5-adenylyl sulfate(2-) + Diphosphate in the cytosol. Sulfate Adenylyltransferase (EC 2.7.7.4), encoded by 766163.3.3253_9.peg or 766163.3.3254_10.peg. KEGG R00529; MetaNetX MNXR104240.
- 5-adenylyl sulfate(2-) + ATP -> ADP + H+ + Phosphoadenosine phosphosulfate in the cytosol. Adenylyl-Sulfate Kinase (EC 2.7.1.25), encoded by 766163.3.3252.peg. Rhea 24155; KEGG R00509; MetaNetX MNXR95159.
- ATP + Thymidine -> ADP + dTMP + H+ in the cytosol. Thymidine Kinase (ATP:Thymidine) (EC 2.7.1.145, 2.7.1.21), encoded by BD79_RS12815. KEGG R01567; MetaNetX MNXR104885.
- ATP + UMP <-> ADP + UDP in the cytosol. UMP Kinase (EC 2.7.4.14, 2.7.4.22, 2.7.4.4), no gene assigned. KEGG R00158; MetaNetX MNXR105118.
- L-aspartate + GTP + IMP -> N6-(1,2-Dicarboxyethyl)-AMP + GDP + 2 H+ + phosphate in the cytosol. Adenylosuccinate Synthase (EC 6.3.4.4), encoded by 766163.3.4785.peg. Rhea 15756; KEGG R01135; MetaNetX MNXR95495.
- Cytidine + ITP(3-) -> CMP + H+ + IDP(3-) in the cytosol. ITPcytidine 5-phosphotransferase (EC 2.7.4.14), encoded by BD79_RS17860. MetaNetX MNXR73711.
- ATP + IDP(3-) <-> ADP + ITP(3-) in the cytosol. Nucleoside-Diphosphate Kinase (ATP:IDP) (EC 2.7.4.6), encoded by BD79_RS09295. Rhea 30350; KEGG R00722; MetaNetX MNXR101941.
- ATP + GMP <-> ADP + GDP in the cytosol. Guanylate Kinase (GMP:ATP) (EC 2.7.4.8), encoded by BD79_RS01745 or BD79_RS04025. Rhea 20783; KEGG R00332; MetaNetX MNXR100144.
- GMP + 2 H+ + NADPH -> IMP + NADP+ + Ammonium in the cytosol. GMP Reductase (EC 1.7.1.7), encoded by 766163.3.99.peg. Rhea 17188; KEGG R01134; MetaNetX MNXR100382.
- H2O + IMP + NAD+ -> H+ + NADH + Xanthosine 5-phosphate in the cytosol. IMP Dehydrogenase (EC 1.1.1.205), encoded by 766163.3.2979_19.peg. Rhea 11711; KEGG R01130; MetaNetX MNXR100830.
- ATP + L-glutamine + H2O + Xanthosine 5-phosphate -> AMP + L-glutamate + GMP + 2 H+ + Diphosphate in the cytosol. GMP Synthase (EC 6.3.5.2), encoded by 766163.3.2980_17.peg. Rhea 11683; KEGG R01231; MetaNetX MNXR100384.
- GMP + H2O -> Guanosine + phosphate in the cytosol. 5-Nucleotidase (GMP) (EC 3.1.3.5), encoded by BD79_RS19890. Rhea 27717; KEGG R01227; MetaNetX MNXR100381.
- Guanosine + H2O -> Guanine + D-ribose in the cytosol. Guanosine ribohydrolase (EC 3.2.2.1), encoded by BD79_RS22045 or BD79_RS11325. MetaNetX MNXR69180.
- ATP + Guanosine -> ADP + GMP + H+ in the cytosol. guanosine kinase (EC 2.7.1.73), encoded by BD79_RS19915. MetaNetX MNXR2817.
- H2O + Xanthosine 5-phosphate -> phosphate + xanthosine in the cytosol. 5-Nucleotidase (XMP) (EC 3.1.3.5), encoded by BD79_RS19890. Rhea 28533; KEGG R02719; MetaNetX MNXR102029.
- H2O + xanthosine -> D-ribose + Xanthine in the cytosol. Xanthosine hydrolase (EC 3.2.2.8), encoded by BD79_RS22045 or BD79_RS11325. MetaNetX MNXR70077.